# Cardiolipin Biosynthesis CL(i-12:0/18:2(9Z,11Z)/i-22:0/a-13:0)[rac] (SMP0407349)

Organism: Mus musculus
Category: Metabolite Pathway / Metabolic

## Summary
Cardiolipin (CL) is an important component of the inner mitochondrial membrane where it constitutes about 20% of the total lipid composition. It is essential for the optimal function of numerous enzymes that are involved in mitochondrial energy metabolism (Wikipedia). Cardiolipin biosynthesis occurs mainly in the mitochondria, but there also exists an alternative synthesis route for CDP-diacylglycerol that takes place in the endoplasmic reticulum. This second route may supplement this pathway. All membrane-localized enzymes are coloured dark green in the image. First, dihydroxyacetone phosphate (or glycerone phosphate) from glycolysis is used by the cytosolic enzyme glycerol-3-phosphate dehydrogenase [NAD(+)] to synthesize sn-glycerol 3-phosphate. Second, the mitochondrial outer membrane enzyme glycerol-3-phosphate acyltransferase esterifies an acyl-group to the sn-1 position of sn-glycerol 3-phosphate to form 1-acyl-sn-glycerol 3-phosphate (lysophosphatidic acid or LPA). Third, the enzyme 1-acyl-sn-glycerol-3-phosphate acyltransferase converts LPA into phosphatidic acid (PA or 1,2-diacyl-sn-glycerol 3-phosphate) by esterifying an acyl-group to the sn-2 position of the glycerol backbone. PA is then transferred to the inner mitochondrial membrane to continue cardiolipin synthesis. Fourth, magnesium-dependent phosphatidate cytidylyltransferase catalyzes the conversion of PA into CDP-diacylglycerol. Fifth, CDP-diacylglycerol--glycerol-3-phosphate 3-phosphatidyltransferase synthesizes phosphatidylglycerophosphate (PGP). Sixth, phosphatidylglycerophosphatase and protein-tyrosine phosphatase dephosphorylates PGP to form phosphatidylglycerol (PG). Last, cardiolipin synthase catalyzes the synthesis of cardiolipin by transferring a phosphatidyl group from a second CDP-diacylglycerol to PG. It requires a divalent metal cation cofactor.

## References
PMID 3027100, PMID 3755721, PMID 3015943, PMID 1721057, PMID 16682971, PMID 16141072